AGORA2 Staphylococcus aureus M1188: Vitamin B12 metabolism
Organism: Staphylococcus aureus M1188
11 reactions and 3 genes.

1. Cobinamide adenyltransferase, EC 2.5.1.17
   ATP + Cobinamide + H+ <-> Adenosyl cobinamide + triphosphate(5-)  (cytosol)

2. Adenosyl cobinamide kinase, EC 2.7.1.156
   Adenosyl cobinamide + ATP -> Adenosyl cobinamide phosphate + ADP + H+  (cytosol)

3. Adenosyl cobinamide phosphate guanyltransferase, EC 2.7.1.156
   Adenosyl cobinamide phosphate + GTP + H+ -> Adenosine-GDP-cobinamide + Diphosphate  (cytosol)

4. Adenosylcobalamin 5-phosphate synthase, EC 3.1.3.73
   Adenosine-GDP-cobinamide + N1-(alpha-D-ribosyl)-5,6-dimethylbenzimidazole -> Adenosylcobalamin + GMP + H+  (cytosol)

5. cob(I)alamin adenosyltransferase, EC 2.5.1.17
   ATP + Cob(I)alamin + H+ <-> Adenosylcobalamin + triphosphate(5-)  (cytosol)

6. Oxygen Independent coproporphyrinogen-III oxidase, EC 1.3.99.22
   2 S-Adenosyl-L-methionine + Coproporphyrinogen III -> 2 CO2 + 2 5-Deoxyadenosine + 2 L-methionine + Protoporphyrinogen IX  (cytosol)

7. alpha-ribazole 5-phosphate phosphatase, EC 3.1.3.-
   N1-(5-Phospho-alpha-D-ribosyl)-5,6-dimethylbenzimidazole + H2O -> phosphate + N1-(alpha-D-ribosyl)-5,6-dimethylbenzimidazole  (cytosol)

8. S adenosyl L methionine uroporphyrinogen III C methyltransferase
   S-Adenosyl-L-methionine + Uroporphyrinogen III <-> S-Adenosyl-L-homocysteine + H+ + Precorrin 1  (cytosol)
   Genes: U71_RS13635

9. S adenosyl L methionine precorrin 1 C methyltransferase
   S-Adenosyl-L-methionine + Precorrin 1 <-> S-Adenosyl-L-homocysteine + dihydrosirohydrochlorin  (cytosol)
   Genes: U71_RS13635

10. sirohydrochlorin dehydrogenase (NAD), EC 1.3.1.76, 2.1.1.107
   dihydrosirohydrochlorin + NAD+ -> H+ + NADH + sirohydrochlorin  (cytosol)
   Genes: 1158473.3.1898_2.peg or 1158473.3.2114_1.peg

11. sirohydrochlorin ferrochelatase, EC 2.1.1.107, 1.3.1.76, 4.99.1.4
   Fe2+ + sirohydrochlorin -> 3 H+ + Siroheme  (cytosol)